Pathway: Fatty acid biosynthesis - Escherichia coli BL21-Gold(DE3)pLysS AG
KEGG pathway ebd00061
Organism: Escherichia coli BL21-Gold(DE3)pLysS AG (Prokaryotes > Bacteria > Enterobacteria > Escherichia)
Genes are placed on KEGG's reference pathway by orthology. The organism may not use every step.
Class: Metabolism > Lipid metabolism

[Fatty acid biosynthesis, elongation (module M00083, complete in this genome)]
1) Acetyl-[acyl-carrier protein] + Malonyl-[acyl-carrier protein] => Acetoacetyl-[acp]. Acetyl-[acyl-carrier protein] + Malonyl-[acyl-carrier protein] <=> Acetoacetyl-[acp] + CO2 + Acyl-carrier protein (R04355, EC 2.3.1.179, 2.3.1.41). Catalysed by 3-oxoacyl-[acyl-carrier-protein] synthase I: ECBD_1336; 3-oxoacyl-[acyl-carrier-protein] synthase II: ECBD_2506.
2) Acetoacetyl-[acp] <=> (3R)-3-Hydroxybutanoyl-[acyl-carrier protein]. (3R)-3-Hydroxybutanoyl-[acyl-carrier protein] + NADP+ <=> Acetoacetyl-[acp] + NADPH + H+ (R04533, EC 1.1.1.100). Catalysed by 3-oxoacyl-[acyl-carrier protein] reductase: ECBD_2508, ECBD_3825.
3) (3R)-3-Hydroxybutanoyl-[acyl-carrier protein] <=> But-2-enoyl-[acyl-carrier protein]. (3R)-3-Hydroxybutanoyl-[acyl-carrier protein] <=> But-2-enoyl-[acyl-carrier protein] + H2O (R04428, EC 4.2.1.59). Catalysed by 3-hydroxyacyl-[acyl-carrier protein] dehydratase / trans-2-decenoyl-[acyl-carrier protein] isomerase: ECBD_2641; 3-hydroxyacyl-[acyl-carrier-protein] dehydratase: ECBD_3439.
4) But-2-enoyl-[acyl-carrier protein] <=> Butyryl-[acp]. Butyryl-[acp] + NAD+ <=> But-2-enoyl-[acyl-carrier protein] + NADH + H+ (R04429, EC 1.3.1.9). Catalysed by enoyl-[acyl-carrier protein] reductase I: ECBD_2329. Alternatively: Butyryl-[acp] + NADP+ <=> But-2-enoyl-[acyl-carrier protein] + NADPH + H+ (R04430, EC 1.3.1.10). Catalysed by enoyl-[acyl-carrier protein] reductase I: ECBD_2329.
5) Butyryl-[acp] + Malonyl-[acyl-carrier protein] => 3-Oxohexanoyl-[acp]. Butyryl-[acp] + Malonyl-[acyl-carrier protein] <=> 3-Oxohexanoyl-[acp] + CO2 + Acyl-carrier protein (R04952, EC 2.3.1.179, 2.3.1.41). Catalysed by 3-oxoacyl-[acyl-carrier-protein] synthase I: ECBD_1336; 3-oxoacyl-[acyl-carrier-protein] synthase II: ECBD_2506.
6) 3-Oxohexanoyl-[acp] <=> (3R)-3-Hydroxyhexanoyl-[acyl-carrier protein]. (3R)-3-Hydroxyhexanoyl-[acyl-carrier protein] + NADP+ <=> 3-Oxohexanoyl-[acp] + NADPH + H+ (R04953, EC 1.1.1.100). Catalysed by 3-oxoacyl-[acyl-carrier protein] reductase: ECBD_2508, ECBD_3825.
7) (3R)-3-Hydroxyhexanoyl-[acyl-carrier protein] <=> trans-Hex-2-enoyl-[acp]. (3R)-3-Hydroxyhexanoyl-[acyl-carrier protein] <=> trans-Hex-2-enoyl-[acp] + H2O (R04954, EC 4.2.1.59). Catalysed by 3-hydroxyacyl-[acyl-carrier protein] dehydratase / trans-2-decenoyl-[acyl-carrier protein] isomerase: ECBD_2641; 3-hydroxyacyl-[acyl-carrier-protein] dehydratase: ECBD_3439.
8) trans-Hex-2-enoyl-[acp] <=> Hexanoyl-[acp]. Hexanoyl-[acp] + NAD+ <=> trans-Hex-2-enoyl-[acp] + NADH + H+ (R04955, EC 1.3.1.9). Catalysed by enoyl-[acyl-carrier protein] reductase I: ECBD_2329. Alternatively: Hexanoyl-[acp] + NADP+ <=> trans-Hex-2-enoyl-[acp] + NADPH + H+ (R04956, EC 1.3.1.10). Catalysed by enoyl-[acyl-carrier protein] reductase I: ECBD_2329.
9) Hexanoyl-[acp] + Malonyl-[acyl-carrier protein] => 3-Oxooctanoyl-[acp]. Hexanoyl-[acp] + Malonyl-[acyl-carrier protein] <=> 3-Oxooctanoyl-[acp] + CO2 + Acyl-carrier protein (R04957, EC 2.3.1.179, 2.3.1.41). Catalysed by 3-oxoacyl-[acyl-carrier-protein] synthase I: ECBD_1336; 3-oxoacyl-[acyl-carrier-protein] synthase II: ECBD_2506.
10) 3-Oxooctanoyl-[acp] <=> (3R)-3-Hydroxyoctanoyl-[acyl-carrier protein]. (3R)-3-Hydroxyoctanoyl-[acyl-carrier protein] + NADP+ <=> 3-Oxooctanoyl-[acp] + NADPH + H+ (R04536, EC 1.1.1.100). Catalysed by 3-oxoacyl-[acyl-carrier protein] reductase: ECBD_2508, ECBD_3825.
11) (3R)-3-Hydroxyoctanoyl-[acyl-carrier protein] <=> trans-Oct-2-enoyl-[acp]. (3R)-3-Hydroxyoctanoyl-[acyl-carrier protein] <=> trans-Oct-2-enoyl-[acp] + H2O (R04537, EC 4.2.1.59). Catalysed by 3-hydroxyacyl-[acyl-carrier protein] dehydratase / trans-2-decenoyl-[acyl-carrier protein] isomerase: ECBD_2641; 3-hydroxyacyl-[acyl-carrier-protein] dehydratase: ECBD_3439.
12) trans-Oct-2-enoyl-[acp] <=> Octanoyl-[acp]. Octanoyl-[acp] + NAD+ <=> trans-Oct-2-enoyl-[acp] + NADH + H+ (R04958, EC 1.3.1.9). Catalysed by enoyl-[acyl-carrier protein] reductase I: ECBD_2329. Alternatively: Octanoyl-[acp] + NADP+ <=> trans-Oct-2-enoyl-[acp] + NADPH + H+ (R04959, EC 1.3.1.10). Catalysed by enoyl-[acyl-carrier protein] reductase I: ECBD_2329.
13) Octanoyl-[acp] + Malonyl-[acyl-carrier protein] => 3-Oxodecanoyl-[acp]. Octanoyl-[acp] + Malonyl-[acyl-carrier protein] <=> 3-Oxodecanoyl-[acp] + CO2 + Acyl-carrier protein (R04960, EC 2.3.1.179, 2.3.1.41). Catalysed by 3-oxoacyl-[acyl-carrier-protein] synthase I: ECBD_1336; 3-oxoacyl-[acyl-carrier-protein] synthase II: ECBD_2506.
14) 3-Oxodecanoyl-[acp] <=> (3R)-3-Hydroxydecanoyl-[acyl-carrier protein]. (3R)-3-Hydroxydecanoyl-[acyl-carrier protein] + NADP+ <=> 3-Oxodecanoyl-[acp] + NADPH (R04534, EC 1.1.1.100). Catalysed by 3-oxoacyl-[acyl-carrier protein] reductase: ECBD_2508, ECBD_3825.
15) (3R)-3-Hydroxydecanoyl-[acyl-carrier protein] <=> trans-Dec-2-enoyl-[acp]. (3R)-3-Hydroxydecanoyl-[acyl-carrier protein] <=> trans-Dec-2-enoyl-[acp] + H2O (R04535, EC 4.2.1.59). Catalysed by 3-hydroxyacyl-[acyl-carrier protein] dehydratase / trans-2-decenoyl-[acyl-carrier protein] isomerase: ECBD_2641; 3-hydroxyacyl-[acyl-carrier-protein] dehydratase: ECBD_3439.
16) trans-Dec-2-enoyl-[acp] <=> Decanoyl-[acp]. Decanoyl-[acp] + NAD+ <=> trans-Dec-2-enoyl-[acp] + NADH + H+ (R04961, EC 1.3.1.9). Catalysed by enoyl-[acyl-carrier protein] reductase I: ECBD_2329. Alternatively: Decanoyl-[acp] + NADP+ <=> trans-Dec-2-enoyl-[acp] + NADPH + H+ (R04962, EC 1.3.1.10). Catalysed by enoyl-[acyl-carrier protein] reductase I: ECBD_2329.
17) Decanoyl-[acp] + Malonyl-[acyl-carrier protein] => 3-Oxododecanoyl-[acp]. Decanoyl-[acp] + Malonyl-[acyl-carrier protein] <=> 3-Oxododecanoyl-[acp] + CO2 + Acyl-carrier protein (R04963, EC 2.3.1.179, 2.3.1.41). Catalysed by 3-oxoacyl-[acyl-carrier-protein] synthase I: ECBD_1336; 3-oxoacyl-[acyl-carrier-protein] synthase II: ECBD_2506.
18) 3-Oxododecanoyl-[acp] <=> (3R)-3-Hydroxydodecanoyl-[acyl-carrier protein]. (3R)-3-Hydroxydodecanoyl-[acyl-carrier protein] + NADP+ <=> 3-Oxododecanoyl-[acp] + NADPH + H+ (R04964, EC 1.1.1.100). Catalysed by 3-oxoacyl-[acyl-carrier protein] reductase: ECBD_2508, ECBD_3825.
19) (3R)-3-Hydroxydodecanoyl-[acyl-carrier protein] <=> trans-Dodec-2-enoyl-[acp]. (3R)-3-Hydroxydodecanoyl-[acyl-carrier protein] <=> trans-Dodec-2-enoyl-[acp] + H2O (R04965, EC 4.2.1.59). Catalysed by 3-hydroxyacyl-[acyl-carrier protein] dehydratase / trans-2-decenoyl-[acyl-carrier protein] isomerase: ECBD_2641; 3-hydroxyacyl-[acyl-carrier-protein] dehydratase: ECBD_3439.
20) trans-Dodec-2-enoyl-[acp] <=> Dodecanoyl-[acyl-carrier protein]. Dodecanoyl-[acyl-carrier protein] + NAD+ <=> trans-Dodec-2-enoyl-[acp] + NADH + H+ (R04724, EC 1.3.1.9). Catalysed by enoyl-[acyl-carrier protein] reductase I: ECBD_2329. Alternatively: Dodecanoyl-[acyl-carrier protein] + NADP+ <=> trans-Dodec-2-enoyl-[acp] + NADPH + H+ (R04725, EC 1.3.1.10). Catalysed by enoyl-[acyl-carrier protein] reductase I: ECBD_2329.
21) Dodecanoyl-[acyl-carrier protein] + Malonyl-[acyl-carrier protein] => 3-Oxotetradecanoyl-[acp]. Dodecanoyl-[acyl-carrier protein] + Malonyl-[acyl-carrier protein] <=> 3-Oxotetradecanoyl-[acp] + CO2 + Acyl-carrier protein (R04726, EC 2.3.1.179, 2.3.1.41). Catalysed by 3-oxoacyl-[acyl-carrier-protein] synthase I: ECBD_1336; 3-oxoacyl-[acyl-carrier-protein] synthase II: ECBD_2506.
22) 3-Oxotetradecanoyl-[acp] <=> (3R)-3-Hydroxytetradecanoyl-[acyl-carrier protein]. (3R)-3-Hydroxytetradecanoyl-[acyl-carrier protein] + NADP+ <=> 3-Oxotetradecanoyl-[acp] + NADPH + H+ (R04566, EC 1.1.1.100). Catalysed by 3-oxoacyl-[acyl-carrier protein] reductase: ECBD_2508, ECBD_3825.
23) (3R)-3-Hydroxytetradecanoyl-[acyl-carrier protein] <=> trans-Tetradec-2-enoyl-[acp]. (3R)-3-Hydroxytetradecanoyl-[acyl-carrier protein] <=> trans-Tetradec-2-enoyl-[acp] + H2O (R04568, EC 4.2.1.59). Catalysed by 3-hydroxyacyl-[acyl-carrier protein] dehydratase / trans-2-decenoyl-[acyl-carrier protein] isomerase: ECBD_2641; 3-hydroxyacyl-[acyl-carrier-protein] dehydratase: ECBD_3439.
24) trans-Tetradec-2-enoyl-[acp] <=> Tetradecanoyl-[acp]. Tetradecanoyl-[acp] + NAD+ <=> trans-Tetradec-2-enoyl-[acp] + NADH + H+ (R04966, EC 1.3.1.9). Catalysed by enoyl-[acyl-carrier protein] reductase I: ECBD_2329. Alternatively: Tetradecanoyl-[acp] + NADP+ <=> trans-Tetradec-2-enoyl-[acp] + NADPH + H+ (R04967, EC 1.3.1.10). Catalysed by enoyl-[acyl-carrier protein] reductase I: ECBD_2329.
25) Tetradecanoyl-[acp] + Malonyl-[acyl-carrier protein] => 3-Oxohexadecanoyl-[acp]. Tetradecanoyl-[acp] + Malonyl-[acyl-carrier protein] <=> 3-Oxohexadecanoyl-[acp] + CO2 + Acyl-carrier protein (R04968, EC 2.3.1.179, 2.3.1.41). Catalysed by 3-oxoacyl-[acyl-carrier-protein] synthase I: ECBD_1336; 3-oxoacyl-[acyl-carrier-protein] synthase II: ECBD_2506.
26) 3-Oxohexadecanoyl-[acp] <=> (3R)-3-Hydroxypalmitoyl-[acyl-carrier protein]. (3R)-3-Hydroxypalmitoyl-[acyl-carrier protein] + NADP+ <=> 3-Oxohexadecanoyl-[acp] + NADPH + H+ (R04543, EC 1.1.1.100). Catalysed by 3-oxoacyl-[acyl-carrier protein] reductase: ECBD_2508, ECBD_3825.
27) (3R)-3-Hydroxypalmitoyl-[acyl-carrier protein] <=> trans-Hexadec-2-enoyl-[acp]. (3R)-3-Hydroxypalmitoyl-[acyl-carrier protein] <=> trans-Hexadec-2-enoyl-[acp] + H2O (R04544, EC 4.2.1.59). Catalysed by 3-hydroxyacyl-[acyl-carrier protein] dehydratase / trans-2-decenoyl-[acyl-carrier protein] isomerase: ECBD_2641; 3-hydroxyacyl-[acyl-carrier-protein] dehydratase: ECBD_3439.
28) trans-Hexadec-2-enoyl-[acp] <=> Hexadecanoyl-[acp]. Hexadecanoyl-[acp] + NAD+ <=> trans-Hexadec-2-enoyl-[acp] + NADH + H+ (R04969, EC 1.3.1.9). Catalysed by enoyl-[acyl-carrier protein] reductase I: ECBD_2329. Alternatively: Hexadecanoyl-[acp] + NADP+ <=> trans-Hexadec-2-enoyl-[acp] + NADPH + H+ (R04970, EC 1.3.1.10). Catalysed by enoyl-[acyl-carrier protein] reductase I: ECBD_2329.

[Fatty acid biosynthesis, initiation (module M00082, complete in this genome)]
1) Acetyl-CoA <=> Malonyl-CoA. ATP + Acetyl-CoA + HCO3- <=> ADP + Orthophosphate + Malonyl-CoA (R00742, EC 6.4.1.2). Catalysed by acetyl-CoA carboxylase, biotin carboxylase subunit: ECBD_0489; acetyl-CoA carboxylase carboxyl transferase subunit alpha: ECBD_3434; acetyl-CoA carboxylase carboxyl transferase subunit beta: ECBD_1343; acetyl-CoA carboxylase biotin carboxyl carrier protein: ECBD_0490.
2) Malonyl-CoA => Malonyl-[acyl-carrier protein]. Malonyl-CoA + Acyl-carrier protein <=> CoA + Malonyl-[acyl-carrier protein] (R01626, EC 2.3.1.39). Catalysed by [acyl-carrier-protein] S-malonyltransferase: ECBD_2509.
3) From the substrate of step 1: Acetyl-CoA => Acetyl-[acyl-carrier protein]. Reaction R01624. No gene is listed for this step.
4) Acetyl-[acyl-carrier protein] + Malonyl-[acyl-carrier protein] => Acetoacetyl-[acp]. Reaction R04355 (ECBD_1336, ECBD_2506), as in step 1 of module M00083.
Alternative to steps 3-4: Acetyl-CoA + Malonyl-[acyl-carrier protein] => Acetoacetyl-[acp]. Acetyl-CoA + Malonyl-[acyl-carrier protein] <=> Acetoacetyl-[acp] + CoA + CO2 (R10707, EC 2.3.1.180). Catalysed by 3-oxoacyl-[acyl-carrier-protein] synthase III: ECBD_2510.

[Further reactions]
Hexadecanoic acid => Palmitoyl-CoA. ATP + Hexadecanoic acid + CoA <=> AMP + Palmitoyl-CoA + Diphosphate (R01280, EC 6.2.1.3). Catalysed by long-chain-fatty-acid---CoA ligase: ECBD_1837.
Acyl-[acyl-carrier protein] + Malonyl-[acyl-carrier protein] => 3-Oxoacyl-[acyl-carrier protein]. Acyl-[acyl-carrier protein] + Malonyl-[acyl-carrier protein] <=> 3-Oxoacyl-[acyl-carrier protein] + CO2 + Acyl-carrier protein (R02768, EC 2.3.1.179, 2.3.1.41). Catalysed by 3-oxoacyl-[acyl-carrier-protein] synthase I: ECBD_1336; 3-oxoacyl-[acyl-carrier-protein] synthase II: ECBD_2506.
3-Oxoacyl-[acyl-carrier protein] <=> (3R)-3-Hydroxyacyl-[acyl-carrier protein]. (3R)-3-Hydroxyacyl-[acyl-carrier protein] + NADP+ <=> 3-Oxoacyl-[acyl-carrier protein] + NADPH + H+ (R02767, EC 1.1.1.100). Catalysed by 3-oxoacyl-[acyl-carrier protein] reductase: ECBD_2508, ECBD_3825.
(3R)-3-Hydroxyacyl-[acyl-carrier protein] <=> trans-2,3-Dehydroacyl-[acyl-carrier protein]. (3R)-3-Hydroxyacyl-[acyl-carrier protein] <=> trans-2,3-Dehydroacyl-[acyl-carrier protein] + H2O (R10208, EC 4.2.1.59). Catalysed by 3-hydroxyacyl-[acyl-carrier protein] dehydratase / trans-2-decenoyl-[acyl-carrier protein] isomerase: ECBD_2641; 3-hydroxyacyl-[acyl-carrier-protein] dehydratase: ECBD_3439.
trans-2,3-Dehydroacyl-[acyl-carrier protein] <=> Acyl-[acyl-carrier protein]. Acyl-[acyl-carrier protein] + NAD+ <=> trans-2,3-Dehydroacyl-[acyl-carrier protein] + NADH + H+ (R01403, EC 1.3.1.9). Catalysed by enoyl-[acyl-carrier protein] reductase I: ECBD_2329.
trans-2,3-Dehydroacyl-[acyl-carrier protein] <=> Acyl-[acyl-carrier protein]. Acyl-[acyl-carrier protein] + NADP+ <=> trans-2,3-Dehydroacyl-[acyl-carrier protein] + NADPH + H+ (R01404, EC 1.3.1.10). Catalysed by enoyl-[acyl-carrier protein] reductase I: ECBD_2329.
Hexadecanoyl-[acp] + Malonyl-[acyl-carrier protein] => 3-Oxostearoyl-[acp]. Hexadecanoyl-[acp] + Malonyl-[acyl-carrier protein] <=> 3-Oxostearoyl-[acp] + Acyl-carrier protein + CO2 (R07762, EC 2.3.1.179, 2.3.1.41). Catalysed by 3-oxoacyl-[acyl-carrier-protein] synthase I: ECBD_1336; 3-oxoacyl-[acyl-carrier-protein] synthase II: ECBD_2506.
3-Oxostearoyl-[acp] <=> (3R)-3-Hydroxyoctadecanoyl-[acyl-carrier protein]. 3-Oxostearoyl-[acp] + NADPH + H+ <=> (3R)-3-Hydroxyoctadecanoyl-[acyl-carrier protein] + NADP+ (R07763, EC 1.1.1.100). Catalysed by 3-oxoacyl-[acyl-carrier protein] reductase: ECBD_2508, ECBD_3825.
(3R)-3-Hydroxyoctadecanoyl-[acyl-carrier protein] <=> (2E)-Octadecenoyl-[acp]. (3R)-3-Hydroxyoctadecanoyl-[acyl-carrier protein] <=> (2E)-Octadecenoyl-[acp] + H2O (R07764, EC 2.3.1.-, 4.2.1.-). Catalysed by 3-hydroxyacyl-[acyl-carrier-protein] dehydratase: ECBD_3439.
(2E)-Octadecenoyl-[acp] <=> Octadecanoyl-[acyl-carrier protein]. (2E)-Octadecenoyl-[acp] + NADH + H+ <=> Octadecanoyl-[acyl-carrier protein] + NAD+ (R07765, EC 1.3.1.9). Catalysed by enoyl-[acyl-carrier protein] reductase I: ECBD_2329.
trans-Dec-2-enoyl-[acp] <=> cis-Dec-3-enoyl-[acp] (R07639, EC 5.3.3.14). Catalysed by 3-hydroxyacyl-[acyl-carrier protein] dehydratase / trans-2-decenoyl-[acyl-carrier protein] isomerase: ECBD_2641.
Long-chain fatty acid => Long-chain acyl-CoA. ATP + Long-chain fatty acid + CoA <=> AMP + Diphosphate + Long-chain acyl-CoA (R00390, EC 6.2.1.3). Catalysed by long-chain-fatty-acid---CoA ligase: ECBD_1837.

[Other genes on the map]
ECBD_2507: acyl carrier protein [K02078]

[Modules complete in this genome]
beta-Oxidation, acyl-CoA synthesis (M00086)
Fatty acid biosynthesis, initiation (M00082)
Fatty acid biosynthesis, elongation (M00083)
